ecModel_batch_improved (Yeast-Species-GEMs, ec_yHMPu5000034710_Kluyveromyces_dobzhanskii_GEM): Fatty acid elongation
Organism: an organism that the file does not name
45 reactions and 6 genes.

- decanoyl-CoA + H2O → CoA + decanoate + H+ in the peroxisome. peroxisomal acyl-CoA thioesterase (EC 3.1.2.2), encoded by A0A0A8L9G9_9SACH.
- H2O + lauroyl-CoA → CoA + H+ + laurate in the peroxisome. peroxisomal acyl-CoA thioesterase (EC 3.1.2.2), encoded by A0A0A8L9G9_9SACH.
- H2O + palmitoyl-CoA → CoA + H+ + palmitate in the peroxisome. peroxisomal acyl-CoA thioesterase (EC 3.1.2.2), encoded by A0A0A8L9G9_9SACH.
- H2O + myristoyl-CoA → CoA + H+ + myristate in the peroxisome. peroxisomal acyl-CoA thioesterase (EC 3.1.2.2), encoded by A0A0A8L9G9_9SACH.
- H2O + stearoyl-CoA → CoA + H+ + stearate in the peroxisome. peroxisomal acyl-CoA thioesterase (EC 3.1.2.2), encoded by A0A0A8L9G9_9SACH.
- H2O + octanoyl-CoA → CoA + H+ + octanoate in the peroxisome. peroxisomal acyl-CoA thioesterase (EC 3.1.2.2), encoded by A0A0A8L9G9_9SACH.
- H+ + NADPH + trans-but-2-enoyl-ACP → NADP(+) + butanoyl-ACP in the mitochondrion. enoyl-ACP reductase (butanoyl-ACP) (EC 1.3.1.104), encoded by A0A0A8LDN4_9SACH.
- H+ + NADPH + trans-hex-2-enoyl-ACP → NADP(+) + hexanoyl-ACP in the mitochondrion. enoyl-ACP reductase (hexanoyl-ACP) (EC 1.3.1.104), encoded by A0A0A8LDN4_9SACH.
- H+ + NADPH + trans-oct-2-enoyl-ACP → NADP(+) + octanoyl-ACP in the mitochondrion. enoyl-ACP reductase (octanoyl-ACP) (EC 1.3.1.104), encoded by A0A0A8LDN4_9SACH.
- H2O + butanoyl-CoA → CoA + H+ + butyrate in the peroxisome. peroxisomal acyl-CoA thioesterase (4:0) (EC 3.1.2.2), encoded by A0A0A8L9G9_9SACH.
- H2O + hexanoyl-CoA → CoA + H+ + hexanoate in the peroxisome. peroxisomal acyl-CoA thioesterase (6:0) (EC 3.1.2.2), encoded by A0A0A8L9G9_9SACH.
- H2O + palmitoleoyl-CoA(4-) → CoA + H+ + palmitoleate in the peroxisome. peroxisomal acyl-CoA thioesterase (16:1) (EC 3.1.2.2), encoded by A0A0A8L9G9_9SACH.
- H2O + oleoyl-CoA → CoA + H+ + oleate in the peroxisome. peroxisomal acyl-CoA thioesterase (18:1) (EC 3.1.2.2), encoded by A0A0A8L9G9_9SACH.
- H+ + NADPH + trans-tetradec-2-enoyl-CoA → myristoyl-CoA + NADP(+) in the endoplasmic reticulum membrane. trans-2-enoyl-CoA reductase (n-C14:0CoA) (EC 1.3.1.93), encoded by A0A0A8L1V5_9SACH.
- H+ + NADPH + trans-hexadec-2-enoyl-CoA → palmitoyl-CoA + NADP(+) in the endoplasmic reticulum membrane. trans-2-enoyl-CoA reductase (n-C16:0CoA) (EC 1.3.1.93), encoded by A0A0A8L1V5_9SACH.
- malonyl-CoA [endoplasmic reticulum membrane] + H+ [endoplasmic reticulum membrane] + palmitoyl-CoA [endoplasmic reticulum membrane] + 3.8052e-05 prot_A0A0A8L3X9 [cytoplasm] → CO2 [endoplasmic reticulum membrane] + CoA [endoplasmic reticulum membrane] + 3-oxooctadecanoyl-CoA [endoplasmic reticulum membrane]. elongase II (3-oxooctadecanoyl-CoA) (No1), encoded by A0A0A8L3X9_9SACH.
- H+ + NADPH + trans-octadec-2-enoyl-CoA → stearoyl-CoA + NADP(+) in the endoplasmic reticulum membrane. trans-2-enoyl-CoA reductase (n-C18:0CoA) (EC 1.3.1.93), encoded by A0A0A8L1V5_9SACH.
- malonyl-CoA + H+ + stearoyl-CoA → pmet_r_2157 in the endoplasmic reticulum membrane. elongase II or III (3-oxoicosanoyl-CoA) (arm), encoded by A0A0A8L3X9_9SACH or A0A0A8L2H0_9SACH.
- 3.8052e-05 prot_A0A0A8L3X9 [cytoplasm] + pmet_r_2157 [endoplasmic reticulum membrane] → CO2 [endoplasmic reticulum membrane] + CoA [endoplasmic reticulum membrane] + 3-oxoicosanoyl-CoA [endoplasmic reticulum membrane]. elongase II or III (3-oxoicosanoyl-CoA) (No1), encoded by A0A0A8L3X9_9SACH.
- pmet_r_2157 [endoplasmic reticulum membrane] + 3.8052e-05 prot_A0A0A8L2H0 [cytoplasm] → CO2 [endoplasmic reticulum membrane] + CoA [endoplasmic reticulum membrane] + 3-oxoicosanoyl-CoA [endoplasmic reticulum membrane]. elongase II or III (3-oxoicosanoyl-CoA) (No2), encoded by A0A0A8L2H0_9SACH.
- H+ + NADPH + trans-icos-2-enoyl-CoA → icosanoyl-CoA + NADP(+) in the endoplasmic reticulum membrane. trans-2-enoyl-CoA reductase (n-C20:0CoA) (EC 1.3.1.93), encoded by A0A0A8L1V5_9SACH.
- malonyl-CoA + H+ + icosanoyl-CoA → pmet_r_2158 in the endoplasmic reticulum membrane. elongase II or III (3-oxodocosanoyl-CoA) (arm), encoded by A0A0A8L3X9_9SACH or A0A0A8L2H0_9SACH.
- 3.8052e-05 prot_A0A0A8L3X9 [cytoplasm] + pmet_r_2158 [endoplasmic reticulum membrane] → CO2 [endoplasmic reticulum membrane] + CoA [endoplasmic reticulum membrane] + 3-oxodocosanoyl-CoA [endoplasmic reticulum membrane]. elongase II or III (3-oxodocosanoyl-CoA) (No1), encoded by A0A0A8L3X9_9SACH.
- 3.8052e-05 prot_A0A0A8L2H0 [cytoplasm] + pmet_r_2158 [endoplasmic reticulum membrane] → CO2 [endoplasmic reticulum membrane] + CoA [endoplasmic reticulum membrane] + 3-oxodocosanoyl-CoA [endoplasmic reticulum membrane]. elongase II or III (3-oxodocosanoyl-CoA) (No2), encoded by A0A0A8L2H0_9SACH.
- H+ + NADPH + trans-docos-2-enoyl-CoA → docosanoyl-CoA + NADP(+) in the endoplasmic reticulum membrane. trans-2-enoyl-CoA reductase (n-C22:0CoA) (EC 1.3.1.93), encoded by A0A0A8L1V5_9SACH.
- malonyl-CoA + H+ + docosanoyl-CoA → pmet_r_2159 in the endoplasmic reticulum membrane. elongase II or III (3-oxotetracosanoyl-CoA) (arm), encoded by A0A0A8L3X9_9SACH or A0A0A8L2H0_9SACH.
- 3.8052e-05 prot_A0A0A8L3X9 [cytoplasm] + pmet_r_2159 [endoplasmic reticulum membrane] → CO2 [endoplasmic reticulum membrane] + CoA [endoplasmic reticulum membrane] + 3-oxotetracosanoyl-CoA [endoplasmic reticulum membrane]. elongase II or III (3-oxotetracosanoyl-CoA) (No1), encoded by A0A0A8L3X9_9SACH.
- 3.8052e-05 prot_A0A0A8L2H0 [cytoplasm] + pmet_r_2159 [endoplasmic reticulum membrane] → CO2 [endoplasmic reticulum membrane] + CoA [endoplasmic reticulum membrane] + 3-oxotetracosanoyl-CoA [endoplasmic reticulum membrane]. elongase II or III (3-oxotetracosanoyl-CoA) (No2), encoded by A0A0A8L2H0_9SACH.
- H+ + NADPH + trans-tetracos-2-enoyl-CoA → tetracosanoyl-CoA + NADP(+) in the endoplasmic reticulum membrane. trans-2-enoyl-CoA reductase (n-C24:0CoA) (EC 1.3.1.93), encoded by A0A0A8L1V5_9SACH.
- malonyl-CoA [endoplasmic reticulum membrane] + H+ [endoplasmic reticulum membrane] + tetracosanoyl-CoA [endoplasmic reticulum membrane] + 3.8052e-05 prot_A0A0A8L2H0 [cytoplasm] → CO2 [endoplasmic reticulum membrane] + CoA [endoplasmic reticulum membrane] + 3-oxohexacosanoyl-CoA [endoplasmic reticulum membrane]. elongase III (3-oxohexacosanoyl-CoA) (No1), encoded by A0A0A8L2H0_9SACH.
- H+ + NADPH + trans-hexacos-2-enoyl-CoA → NADP(+) + hexacosanoyl-CoA in the endoplasmic reticulum membrane. trans-2-enoyl-CoA reductase (n-C26:0CoA) (EC 1.3.1.93), encoded by A0A0A8L1V5_9SACH.
- (S)-3-hydroxytetradecanoyl-CoA [endoplasmic reticulum membrane] + 1.382e-10 prot_A0A0A8LD24 [cytoplasm] → H2O [endoplasmic reticulum membrane] + trans-tetradec-2-enoyl-CoA [endoplasmic reticulum membrane]. B-hydroxyacyl-CoA dehydratase (trans-tetradec-2-enoyl-CoA) (No1), encoded by A0A0A8LD24_9SACH.
- H2O [endoplasmic reticulum membrane] + trans-tetradec-2-enoyl-CoA [endoplasmic reticulum membrane] + 1.382e-10 prot_A0A0A8LD24 [cytoplasm] → (S)-3-hydroxytetradecanoyl-CoA [endoplasmic reticulum membrane]. B-hydroxyacyl-CoA dehydratase (trans-tetradec-2-enoyl-CoA) (reversible) (No1), encoded by A0A0A8LD24_9SACH.
- (S)-3-hydroxypalmitoyl-CoA [endoplasmic reticulum membrane] + 1.382e-10 prot_A0A0A8LD24 [cytoplasm] → H2O [endoplasmic reticulum membrane] + trans-hexadec-2-enoyl-CoA [endoplasmic reticulum membrane]. B-hydroxyacyl-CoA dehydratase (trans-hexadec-2-enoyl-CoA) (No1), encoded by A0A0A8LD24_9SACH.
- H2O [endoplasmic reticulum membrane] + trans-hexadec-2-enoyl-CoA [endoplasmic reticulum membrane] + 1.382e-10 prot_A0A0A8LD24 [cytoplasm] → (S)-3-hydroxypalmitoyl-CoA [endoplasmic reticulum membrane]. B-hydroxyacyl-CoA dehydratase (trans-hexadec-2-enoyl-CoA) (reversible) (No1), encoded by A0A0A8LD24_9SACH.
- 3-hydroxyoctadecanoyl-CoA [endoplasmic reticulum membrane] + 1.382e-10 prot_A0A0A8LD24 [cytoplasm] → H2O [endoplasmic reticulum membrane] + trans-octadec-2-enoyl-CoA [endoplasmic reticulum membrane]. B-hydroxyacyl-CoA dehydratase (trans-octadec-2-enoyl-CoA) (No1), encoded by A0A0A8LD24_9SACH.
- H2O [endoplasmic reticulum membrane] + trans-octadec-2-enoyl-CoA [endoplasmic reticulum membrane] + 1.382e-10 prot_A0A0A8LD24 [cytoplasm] → 3-hydroxyoctadecanoyl-CoA [endoplasmic reticulum membrane]. B-hydroxyacyl-CoA dehydratase (trans-octadec-2-enoyl-CoA) (reversible) (No1), encoded by A0A0A8LD24_9SACH.
- 3-hydroxyicosanoyl-CoA [endoplasmic reticulum membrane] + 1.382e-10 prot_A0A0A8LD24 [cytoplasm] → H2O [endoplasmic reticulum membrane] + trans-icos-2-enoyl-CoA [endoplasmic reticulum membrane]. B-hydroxyacyl-CoA dehydratase (trans-icos-2-enoyl-CoA) (No1), encoded by A0A0A8LD24_9SACH.
- H2O [endoplasmic reticulum membrane] + trans-icos-2-enoyl-CoA [endoplasmic reticulum membrane] + 1.382e-10 prot_A0A0A8LD24 [cytoplasm] → 3-hydroxyicosanoyl-CoA [endoplasmic reticulum membrane]. B-hydroxyacyl-CoA dehydratase (trans-icos-2-enoyl-CoA) (reversible) (No1), encoded by A0A0A8LD24_9SACH.
- 3-hydroxydocosanoyl-CoA [endoplasmic reticulum membrane] + 1.382e-10 prot_A0A0A8LD24 [cytoplasm] → H2O [endoplasmic reticulum membrane] + trans-docos-2-enoyl-CoA [endoplasmic reticulum membrane]. B-hydroxyacyl-CoA dehydratase (trans-docos-2-enoyl-CoA) (No1), encoded by A0A0A8LD24_9SACH.
- H2O [endoplasmic reticulum membrane] + trans-docos-2-enoyl-CoA [endoplasmic reticulum membrane] + 1.382e-10 prot_A0A0A8LD24 [cytoplasm] → 3-hydroxydocosanoyl-CoA [endoplasmic reticulum membrane]. B-hydroxyacyl-CoA dehydratase (trans-docos-2-enoyl-CoA) (reversible) (No1), encoded by A0A0A8LD24_9SACH.
- 3-hydroxytetracosanoyl-CoA [endoplasmic reticulum membrane] + 1.382e-10 prot_A0A0A8LD24 [cytoplasm] → H2O [endoplasmic reticulum membrane] + trans-tetracos-2-enoyl-CoA [endoplasmic reticulum membrane]. B-hydroxyacyl-CoA dehydratase (trans-tetracos-2-enoyl-CoA) (No1), encoded by A0A0A8LD24_9SACH.
- H2O [endoplasmic reticulum membrane] + trans-tetracos-2-enoyl-CoA [endoplasmic reticulum membrane] + 1.382e-10 prot_A0A0A8LD24 [cytoplasm] → 3-hydroxytetracosanoyl-CoA [endoplasmic reticulum membrane]. B-hydroxyacyl-CoA dehydratase (trans-tetracos-2-enoyl-CoA) (reversible) (No1), encoded by A0A0A8LD24_9SACH.
- (S)-3-hydroxyhexacosanoyl-CoA [endoplasmic reticulum membrane] + 1.382e-10 prot_A0A0A8LD24 [cytoplasm] → H2O [endoplasmic reticulum membrane] + trans-hexacos-2-enoyl-CoA [endoplasmic reticulum membrane]. B-hydroxyacyl-CoA dehydratase (trans-hexacos-2-enoyl-CoA) (No1), encoded by A0A0A8LD24_9SACH.
- H2O [endoplasmic reticulum membrane] + trans-hexacos-2-enoyl-CoA [endoplasmic reticulum membrane] + 1.382e-10 prot_A0A0A8LD24 [cytoplasm] → (S)-3-hydroxyhexacosanoyl-CoA [endoplasmic reticulum membrane]. B-hydroxyacyl-CoA dehydratase (trans-hexacos-2-enoyl-CoA) (reversible) (No1), encoded by A0A0A8LD24_9SACH.

Genes: A0A0A8L9G9_9SACH, A0A0A8LDN4_9SACH, A0A0A8L1V5_9SACH, A0A0A8L3X9_9SACH, A0A0A8L2H0_9SACH, A0A0A8LD24_9SACH